Glycolysis / Gluconeogenesis in Neisseria gonorrhoeae NG-k51.05
Subsystem of 1247414.3 (emmamglass/PATHGENN), a genome-scale metabolic model of Neisseria gonorrhoeae NG-k51.05. It holds 21 reactions and 33 genes.
The model file names no subsystems; reactions are grouped by the subsystem or pathway that their identifiers have in BiGG, VMH, KEGG or MetaCyc, so a group may be only a fragment of its pathway.
The model names genes by KEGG entries, such as nmm:NMBM01240149_1698. These are probably homologs, not this organism's own genes.

1. Aldose 1-epimerase (rxn34185_c), EC 5.1.3.3
   D-Glucose ⇌ beta-D-Glucose  (cytosol)
   Genes: nmm:NMBM01240149_1698 or ngk:NGK_1868

2. Glucokinase (rxn33404_c), EC 2.7.1.1, 2.7.1.2
   ATP + beta-D-Glucose ⇌ ADP + H+ + beta-D-Glucose 6-phosphate  (cytosol)
   Genes: pkt:AT984_10380 or ngk:NGK_1172

3. Glucose-6-Phosphate Isomerase (rxn34220_c), EC 5.1.3.15, 5.3.1.9
   D-glucose-6-phosphate ⇌ beta-D-Glucose 6-phosphate  (cytosol)
   Genes: ngk:NGK_1169 or sacz:AOT14_00440 or ngk:NGK_2055

4. Glucose-6-Phosphate Isomerase (rxn33486_c), EC 5.3.1.9
   beta-D-Glucose 6-phosphate ⇌ D-fructose-6-phosphate  (cytosol)
   Genes: ngk:NGK_1169 or ngk:NGK_2055

5. Enzyme N6-(Dihydrolipoyl)Lysine:Nad+ Oxidoreductase; Dihydrolipoyl Dehydrogenase (rxn31329_c), EC 1.8.1.4
   Dihydrolipoamide-E + NAD ⇌ Enzyme N6-(lipoyl)lysine + NADH + H+  (cytosol)
   Genes: ngk:NGK_0885 or ngk:NGK_0874 or ngk:NGK_1362

6. ALCOHOL-DEHYDROG-RXN (rxn38034_c), EC 1.1.1.1, 1.1.1.71
   Ethanol + NAD ⇌ NADH + H+ + Acetaldehyde  (cytosol)
   Genes: nmz:NMBNZ0533_1293 or std:SPPN_10495 or ngk:NGK_1317

7. 2-Phospho-D-glycerate 2,3-phosphomutase (rxn35234_c), EC 5.4.2.1, 5.4.2.11, 5.4.2.12
   3-Phosphoglycerate ⇌ 2-Phospho-D-glycerate  (cytosol)
   Genes: deu:DBW_1698 or mhey:H2LOC_003155 or ngo:NGO1258

8. 14-3-2-protein (rxn37953_c), EC 4.2.1.11
   2-Phospho-D-glycerate ⇌ H2O + Phosphoenolpyruvate  (cytosol)
   Genes: ngo:NGO0617

9. ATP:pyruvate 2-O-phosphotransferase (rxn35242_c), EC 2.7.1.40
   ADP + Phosphoenolpyruvate + H+ ⇌ ATP + Pyruvate  (cytosol)
   Genes: ngo:NGO1881

10. pyruvate dehydrogenase E1 component alpha subunit (rxn31361_c), EC 1.2.4.1, 2.2.1.6, 4.1.1.1
   Pyruvate + TPP + H+ → 2-Hydroxyethyl-ThPP + CO2  (cytosol)
   Genes: ngo:NGO0565 or ngk:NGK_0273 or nme:NMB1576 or rub:GBA63_11955

11. 2-(alpha-Hydroxyethyl)thiamine diphosphate:lipoamide (rxn34254_c), EC 1.2.4.1
   Lipoamide + 2-Hydroxyethyl-ThPP ⇌ TPP + S-Acetyldihydrolipoamide  (cytosol)
   Genes: ngo:NGO0565

12. DIHYDLIPACETRANS-RXN (rxn38077_c), EC 2.3.1.12
   Acetyl-CoA + Dihydrolipoamide ⇌ CoA + S-Acetyldihydrolipoamide  (cytosol)
   Genes: ngk:NGK_1360

13. 3-PGK (rxn38257_c), EC 2.7.2.3
   ATP + 3-Phosphoglycerate ⇌ 1,3-Bisphospho-D-glycerate + ADP  (cytosol)
   Genes: ngk:NGK_2334 or dsd:GD606_04755

14. 3-phosphoglyceraldehyde dehydrogenase (rxn38113_c), EC 1.2.1.12, 1.2.1.59
   NAD + Phosphate + Glyceraldehyde3-phosphate ⇌ NADH + H+ + 1,3-Bisphospho-D-glycerate  (cytosol)
   Genes: ngo:NGO1931 or ngk:NGK_2498

15. Phosphoglucomutase (rxn33867_c), EC 5.4.2.2, 5.4.2.5
   Glucose-1-phosphate ⇌ D-glucose-6-phosphate  (cytosol)
   Genes: ngo:NGO0375 or salx:SALLE_v1c03860

16. Acetate--Coa Ligase (Adp-Forming) (rxn31758_c), EC 6.2.1.13
   ATP + CoA + Acetate ⇌ ADP + Phosphate + Acetyl-CoA  (cytosol)
   Genes: hhg:XM38_017340

17. ATP:alpha-D-glucose 6-phosphotransferase (rxn38359_c), EC 2.7.1.1, 2.7.1.2
   ATP + ALPHA-D-GLUCOSE ⇌ ADP + H+ + 6-O-phosphonato-alpha-D-glucopyranose  (cytosol)
   Genes: pkt:AT984_10380 or ngk:NGK_1172

18. RXN-6182 (rxn38399_c), EC 5.3.1.9
   6-O-phosphonato-alpha-D-glucopyranose ⇌ 6-O-phosphonato-beta-D-fructofuranose  (cytosol)
   Genes: ngk:NGK_1169 or ngk:NGK_2055

19. D-fructose 1,6-diphosphatase (rxn30665_c), EC 3.1.3.11
   H2O + 1,6-di-O-phosphonato-beta-D-fructofuranose ⇌ Phosphate + 6-O-phosphonato-beta-D-fructofuranose  (cytosol)
   Genes: ngo:NGO0862

20. 1,6-Diphosphofructose aldolase (rxn38097_c), EC 4.1.2.13
   1,6-di-O-phosphonato-beta-D-fructofuranose ⇌ Glycerone-phosphate + Glyceraldehyde3-phosphate  (cytosol)
   Genes: ngo:NGO0034

21. Triosephosphate Isomerase (rxn33035_c), EC 5.3.1.1
   Glyceraldehyde3-phosphate ⇌ Glycerone-phosphate  (cytosol)
   Genes: ngo:NGO0017